2026098.4 (emmamglass/bacterialvaginosis_interactions): Glyoxylate and dicarboxylate metabolism
Organism: Bifidobacteriaceae bacterium NR026
3 reactions and 4 genes.
The model file names no subsystems; reactions are grouped by the subsystem or pathway that their identifiers have in BiGG, VMH, KEGG or MetaCyc, so a group may be only a fragment of its pathway.
Gene identifiers with a prefix, such as hae:halTADL_3051, appear to be sequence matches in KEGG and can belong to other species.

reaction | equation | compartment | EC | gene rule | PMID
Formyltetrahydrofolate Hydrolase | H2O + 10-Formyltetrahydrofolate <=> Formate + H+ + Tetrahydrofolate | cytosol | 3.5.1.10 | hae:halTADL_3051 | -
Phosphoglycolate Phosphatase, Glyoxysomal | 2-Phosphoglycolate + H2O => Glycolate + Phosphate | cytosol | 3.1.3.18 | gvh:HMPREF9231_0751 or cgy:CGLY_10085 | -
1,2-Ethanediol:Nad+ Oxidoreductase | 1,2-Ethanediol + NAD <=> NADH + H+ + Glycolaldehyde | cytosol | 1.1.1.77 | gvh:HMPREF9231_0868 | -